Cardiolipin Biosynthesis CL(i-14:0/18:2(9Z,11Z)/i-21:0/24:0) (SMP0324238)

Organism: Mus musculus
Category: Metabolite Pathway / Metabolic

Description
Cardiolipin (CL) is an important component of the inner mitochondrial membrane where it constitutes about 20% of the total lipid composition. It is essential for the optimal function of numerous enzymes that are involved in mitochondrial energy metabolism (Wikipedia). Cardiolipin biosynthesis occurs mainly in the mitochondria, but there also exists an alternative synthesis route for CDP-diacylglycerol that takes place in the endoplasmic reticulum. This second route may supplement this pathway. All membrane-localized enzymes are coloured dark green in the image. First, dihydroxyacetone phosphate (or glycerone phosphate) from glycolysis is used by the cytosolic enzyme glycerol-3-phosphate dehydrogenase [NAD(+)] to synthesize sn-glycerol 3-phosphate. Second, the mitochondrial outer membrane enzyme glycerol-3-phosphate acyltransferase esterifies an acyl-group to the sn-1 position of sn-glycerol 3-phosphate to form 1-acyl-sn-glycerol 3-phosphate (lysophosphatidic acid or LPA). Third, the enzyme 1-acyl-sn-glycerol-3-phosphate acyltransferase converts LPA into phosphatidic acid (PA or 1,2-diacyl-sn-glycerol 3-phosphate) by esterifying an acyl-group to the sn-2 position of the glycerol backbone. PA is then transferred to the inner mitochondrial membrane to continue cardiolipin synthesis. Fourth, magnesium-dependent phosphatidate cytidylyltransferase catalyzes the conversion of PA into CDP-diacylglycerol. Fifth, CDP-diacylglycerol--glycerol-3-phosphate 3-phosphatidyltransferase synthesizes phosphatidylglycerophosphate (PGP). Sixth, phosphatidylglycerophosphatase and protein-tyrosine phosphatase dephosphorylates PGP to form phosphatidylglycerol (PG). Last, cardiolipin synthase catalyzes the synthesis of cardiolipin by transferring a phosphatidyl group from a second CDP-diacylglycerol to PG. It requires a divalent metal cation cofactor.

References
PMID 3027100, PMID 3755721, PMID 3015943, PMID 1721057, PMID 16682971, PMID 16141072